AGORA2 Streptococcus agalactiae CCUG 30636: Alanine and aspartate metabolism
Organism: Streptococcus agalactiae CCUG 30636
8 reactions and 8 genes.

1. Alanine Racemase, EC 5.1.1.1
   L-alanine <-> D-alanine  (cytosol)
   Genes: 1105257.3.689.peg

2. D-alanine--D-alanine ligase (EC 6.3.2.4)
   2 D-alanine + ATP -> ADP + D-Alanyl-D-alanine + H+ + phosphate  (cytosol)

3. N-Acetyl-L-Aspartate Amidohydrolase, EC 3.5.1.15
   N-acetyl-L-aspartate(2-) + H2O -> Acetate + L-aspartate  (cytosol)
   Genes: SAG0057_RS117305

4. argininosuccinate synthase, reversible, EC 6.3.4.5
   L-aspartate + ATP + L-citrulline <-> AMP + N(omega)-(L-Arginino)succinate + H+ + Diphosphate  (cytosol)
   Genes: 1105257.3.1905_23.peg

5. Argininosuccinate Lyase, EC 4.3.2.1
   N(omega)-(L-Arginino)succinate <-> L-arginine + Fumarate  (cytosol)
   Genes: 1105257.3.1251_25.peg or 1105257.3.1904_26.peg

6. asparagine synthetase, EC 6.3.1.1
   L-aspartate + ATP + Ammonium -> AMP + L-asparagine + H+ + Diphosphate  (cytosol)
   Genes: 1105257.3.191.peg

7. L-Asparagine Amidohydrolase / Cyanoamino Acid Metabolism / Nitrogen Metabolism Ec:3.5.1.1 Ec:3.5.1.38
   L-asparagine + H2O -> L-aspartate + Ammonium  (cytosol)
   Genes: 1105257.3.684_15.peg

8. Aspartate Transaminase, EC 2.6.1.1
   2-Oxoglutarate + L-aspartate <-> L-glutamate + Oxaloacetate  (cytosol)
   Genes: 1105257.3.265.peg